A KEGG organism pathway
Organism: Arthrobacter sp. MN05-02 (Prokaryotes > Bacteria > Actinomycetota > Arthrobacter)
Derived from the reference map by orthology, which does not show that the pathway is active here.
Only part of this genome's gene assignments is listed here.

Reactions:
* L-Methionine => S-Adenosyl-L-methionine. Orthophosphate + Diphosphate + S-Adenosyl-L-methionine <=> ATP + L-Methionine + H2O (R00177, EC 2.5.1.6). Catalysed by S-adenosylmethionine synthetase: metK (MN0502_18000).

This pathway is Biosynthesis of various plant secondary metabolites - Arthrobacter sp. MN05-02.
KEGG pathway artm00999
Class: Metabolism > Biosynthesis of other secondary metabolites
